AGORA2 Streptococcus agalactiae CCUG 19094: Fructose and mannose metabolism
Organism: Streptococcus agalactiae CCUG 19094
16 reactions and 25 genes.

1. ATP:erythritol 4-phosphotransferase (ETLPT)
   ATP + Erythritol ⇌ ADP + D-Erythritol 4-phosphate  (cytosol)
   Genes: SAG0051_RS121090 or glpK

2. Fructose-2, 6-Bisphosphate 2-Phosphatase (FBP26), EC 3.1.3.46
   beta-D-fructofuranose 2,6-bisphosphate(4-) + Water → D-Fructose 6-phosphate + hydrogenphosphate  (cytosol)
   Genes: SAG0051_RS116645

3. ADP:D-fructose-6-phosphate 1-phosphotransferase (ADP1P)
   ADP + D-Fructose 6-phosphate ⇌ AMP + D-Fructose 1,6-bisphosphate + proton  (cytosol)
   Genes: WP_000065863.1 or SAG0051_RS114695

4. ITP:D-fructose-6-phosphate 1-phosphotransferase (ITPF6PT)
   D-Fructose 6-phosphate + ITP(3-) ⇌ D-Fructose 1,6-bisphosphate + proton + IDP(3-)  (cytosol)
   Genes: SAG0051_RS119760

5. D-Fructose-6-phosphate D-erythrose-4-phosphate-lyase (F6PE4PL), EC 4.1.2.22
   D-Fructose 6-phosphate + hydrogenphosphate → Acetyl phosphate + D-Erythrose 4-phosphate + Water  (cytosol)
   Genes: SAG0051_RS119895

6. Mannose-6-Phosphate Isomerase (MAN6PI), EC 5.3.1.8
   D-Mannose 6-phosphate ⇌ D-Fructose 6-phosphate  (cytosol)
   Genes: SAG0051_RS117905 or SAG0051_RS118075 or WP_001294263.1

7. UTP:D-Fructose-6-Phosphate 1-Phosphotransferase (r0191)
   D-Fructose 6-phosphate + UTP → D-Fructose 1,6-bisphosphate + proton + UDP  (cytosol)
   Genes: SAG0051_RS119760

8. Fucokinase (FK), EC 2.7.1.52
   ATP + L-fucose → ADP + L-Fucose 1-phosphate + proton  (cytosol)
   Genes: SAG0051_RS116715 or WP_000640752.1

9. Rhamnulose-1-phosphate aldolase (RMPA), EC 4.1.2.19
   L-Rhamnulose 1-phosphate ⇌ Dihydroxyacetone phosphate + (S)-lactaldehyde  (cytosol)
   Genes: SAG0051_RS119895

10. D-Fructose 1-Phosphate D-Glyceraldehyde-3-Phosphate-Lyase (FBA2), EC 4.1.2.13
   D-Fructose 1-phosphate ⇌ Dihydroxyacetone phosphate + D-Glyceraldehyde  (cytosol)
   Genes: SAG0051_RS114655

11. Triokinase (TRIOK), EC 2.7.1.28
   ATP + D-Glyceraldehyde → ADP + Glyceraldehyde 3-phosphate + proton  (cytosol)
   Genes: SAG0051_RS0111325 or SAG0051_RS112890 or SAG0051_RS113410 or SAG0051_RS118595 or WP_000869908.1

12. salicylaldehyde:NAD+ oxidoreductase (SCALDOR)
   Water + Nicotinamide adenine dinucleotide + Salicylaldehyde ⇌ 2 proton + Nicotinamide adenine dinucleotide - reduced + Salicylic acid, o-Hydroxybenzoic acid  (cytosol)
   Genes: SAG0051_RS112985 or WP_000542446.1

13. xylose isomerase (XYLI2), EC 5.3.1.5
   D-glucose ⇌ D-Fructose  (cytosol)
   Genes: QOR44_RS02235 or SAG0051_RS114205

14. Hexokinase (D-Fructose:ATP) (HEX7), EC 2.7.1.1, 2.7.1.4
   ATP + D-Fructose → ADP + D-Fructose 6-phosphate + proton  (cytosol)
   Genes: WP_000164273.1 or SAG0051_RS118080

15. Ketohexokinase (KHK), EC 2.7.1.3
   ATP + D-Fructose → ADP + D-Fructose 1-phosphate + proton  (cytosol)
   Genes: SAG0051_RS119220

16. UTP:D-Tagatose 6-phosphate 1-phosphotransferase (r0612)
   D-Tagatose 6-phosphate + UTP ⇌ proton + D-Tagatose 1,6-biphosphate + UDP  (cytosol)
   Genes: SAG0051_RS119760